Rmarinus_578_model (steinng/rmarinus): Arginine and proline metabolism / Polyamine synthesis
Organism: an organism or community that the file does not name
9 reactions and 7 genes.

- L-Arginine + H+ => Agmatine + CO2 in the cytosol. arginine decarboxylase (EC 4.1.1.19), encoded by peg.1428.
- Agmatine + H2O => N-Carbamoylputrescine + Ammonium in the cytosol. Agmantine deiminase (EC 3.5.3.12), encoded by peg.1528.
- H2O + 2 H+ + N-Carbamoylputrescine => CO2 + Ammonium + Putrescine in the cytosol. N-Carbamoylputrescine amidase (EC 3.5.1.53), encoded by peg.1527.
- S-Adenosylmethioninamine + Putrescine => 5-Methylthioadenosine + H+ + Spermidine in the cytosol. spermidine synthase (EC 2.5.1.16), encoded by peg.2375 or peg.2190.
- S-Adenosylmethioninamine + Spermidine => 5-Methylthioadenosine + H+ + Spermine in the cytosol. spermine synthase (EC 2.5.1.16), encoded by peg.2375 or peg.2190.
- S-Adenosylmethioninamine + Spermine => 5-Methylthioadenosine + H+ + Thermopentamine in the cytosol. thermopentamine synthase (EC 2.5.1.16), encoded by peg.2375 or peg.2190.
- S-Adenosylmethioninamine + Spermidine => 5-Methylthioadenosine + N4-Aminopropylspermidine + H+ in the cytosol. N4-Aminopropylspermidine synthase (EC 2.5.1.128), encoded by peg.531. This enzyme from T.thermophilus was BLASTed against R.marinus genome and this gene showed 96% cover and 56% ident
- S-Adenosylmethioninamine + N4-Aminopropylspermidine => 5-Methylthioadenosine + N4-bis(aminopropyl)spermidine + H+ in the cytosol. N4-bis(aminopropyl)spermidine synthase (EC 2.5.1.128), encoded by peg.531. This enzyme from T.thermophilus was BLASTed against R.marinus genome and this gene showed 96% cover and 56% ident
- S-Adenosyl-L-methionine + H+ => S-Adenosylmethioninamine + CO2 in the cytosol. adenosylmethionine decarboxylase (EC 4.1.1.50), encoded by peg.2376.

Genes: peg.1428, peg.1528, peg.1527, peg.2376, peg.2375, peg.2190, peg.531